Alanine and aspartate metabolism in Staphylococcus aureus subsp aureus E1410
Subsystem of AGORA2 Staphylococcus aureus subsp aureus E1410, a genome-scale metabolic model of Staphylococcus aureus subsp aureus E1410, version 2.01. It holds 8 reactions and 8 genes.

reaction | equation | compartment | EC | gene rule | PMID
L-alanine dehydrogenase | L-alanine + H2O + NAD+ → H+ + NADH + Ammonium + Pyruvate | cytosol | 1.4.1.1 | 585153.3.1714.peg or 585153.3.1981.peg | -
Alanine Racemase | L-alanine ⇌ D-alanine | cytosol | 5.1.1.1 | 585153.3.2685.peg | -
D-alanine--D-alanine ligase (EC 6.3.2.4) | 2 D-alanine + ATP → ADP + D-Alanyl-D-alanine + H+ + phosphate | cytosol | 6.3.2.4 | - | -
Argininosuccinate Lyase | N(omega)-(L-Arginino)succinate ⇌ L-arginine + Fumarate | cytosol | 4.3.2.1 | 585153.3.1459_26.peg or 585153.3.2535_25.peg | -
Argininosuccinate Synthase | L-aspartate + ATP + L-citrulline → AMP + N(omega)-(L-Arginino)succinate + H+ + Diphosphate | cytosol | 6.3.4.5 | 585153.3.1460_23.peg | -
Asparagine Synthase (Glutamine-Hydrolysing) | L-aspartate + ATP + L-glutamine + H2O → AMP + L-asparagine + L-glutamate + H+ + Diphosphate | cytosol | 6.3.5.4 | - | -
L-Asparagine Amidohydrolase / Cyanoamino Acid Metabolism / Nitrogen Metabolism Ec:3.5.1.1 Ec:3.5.1.38 | L-asparagine + H2O → L-aspartate + Ammonium | cytosol | 3.5.1.38 | 585153.3.1753_15.peg | -
Aspartate Transaminase | 2-Oxoglutarate + L-aspartate ⇌ L-glutamate + Oxaloacetate | cytosol | 2.6.1.1 | 585153.3.2565.peg | -

Genes: 585153.3.1714.peg, 585153.3.1981.peg, 585153.3.2685.peg, 585153.3.1459_26.peg, 585153.3.2535_25.peg, 585153.3.1460_23.peg, 585153.3.2565.peg, 585153.3.1753_15.peg